199.901 (emmamglass/Bacterial_Pathogens_GENRE_Database): Amino sugar and nucleotide sugar metabolism
Organism: Campylobacter concisus
22 reactions and 19 genes.
The model file names no subsystems; reactions are grouped by the subsystem or pathway that their identifiers have in BiGG, VMH, KEGG or MetaCyc, so a group may be only a fragment of its pathway.
Identifiers like cco:CCC13826_0461 are KEGG genes, often of other species, which seem to stand in for this genome's matching genes.

1. rxn04703 (rxn04703_c), EC 1.1.1.-
   UDP-N-acetyl-D-galactosamine + H2O + 2 NAD <-> UDP-N-acetyl-D-galactosaminuronic acid + 2 NADH + 3 H+  (cytosol)
   Genes: cco:CCC13826_0461

2. acetyl-CoA:UDP-4-amino-4,6-dideoxy-N-acetyl-beta-L-altrosamine 4-N-acetyltransferase (rxn16683_c), EC 2.3.1.-, 2.3.1.202
   UDP-2-acetamido-4-amino-2,4,6-trideoxy-beta-L-altrose + Acetyl-CoA -> UDP-2,4-bis(acetamido)-2,4,6-trideoxy-beta-L-altropyranose + CoA + H+  (cytosol)
   Genes: crx:CRECT_0229

3. UDP-2,4-bis(acetamido)-2,4,6-trideoxy-beta-L-altropyranose hydrolase (rxn16675_c), EC 3.6.1.57
   UDP-2,4-bis(acetamido)-2,4,6-trideoxy-beta-L-altropyranose + H2O <-> 2,4-Bis(acetamido)-2,4,6-trideoxy-beta-L-altropyranose + UDP  (cytosol)
   Genes: ccv:CCV52592_0563

4. phosphoenolpyruvate:2,4-bis(acetylamino)-2,4,6-trideoxy-beta-L-altropyranose transferase (phosphate-hydrolysing, 2,7-acetylamino-transfering, 2-carboxy-2-oxoethyl-forming) (rxn16682_c), EC 2.5.1.97
   2,4-Bis(acetamido)-2,4,6-trideoxy-beta-L-altropyranose + H2O + Phosphoenolpyruvate -> 5,7-Bis(acetylamino)-3,5,7,9-tetradeoxy-L-glycero-alpha-L-manno-2-nonulopyranosonic acid + Phosphate  (cytosol)
   Genes: crx:CRECT_0228

5. CTP:pseudaminate cytidylyltransferase (rxn16684_c), EC 2.7.7.81
   CTP + 5,7-Bis(acetylamino)-3,5,7,9-tetradeoxy-L-glycero-alpha-L-manno-2-nonulopyranosonic acid -> CMP-5,7-diacetamido-3,5,7,9-tetradeoxy-L-glycero-alpha-L-manno-non-2-ulopyranosonate + PPi + H+  (cytosol)
   Genes: ccv:CCV52592_0562

6. [1,4-(N-Acetyl-beta-D-glucosaminyl)]n glycanohydrolase (rxn06152_c), EC 3.2.1.14
   H2O <-> N-Acetyl-D-glucosaminide  (cytosol)
   Genes: roc:HF520_08005

7. [1,4-(N-Acetyl-beta-D-glucosaminyl)]n glycanohydrolase (rxn15160_c), EC 3.2.1.14
   H2O -> N-Acetyl-beta-D-glucosamine  (cytosol)
   Genes: roc:HF520_08005

8. chitobiose N-acetylglucosaminohydrolase (rxn15005_c), EC 3.2.1.52
   Chitobiose + H2O <-> 2 N-Acetyl-beta-D-glucosamine  (cytosol)
   Genes: cco:CCC13826_0154

9. Atp:N-Acetyl-D-Glucosamine 6-Phosphotransferase (rxn15155_c), EC 2.7.1.59
   ATP + N-Acetyl-beta-D-glucosamine <-> ADP + H+ + N-Acetyl-D-glucosamine 6-phosphate  (cytosol)

10. N-Acetyl-D-glucosamine-6-phosphate amidohydrolase (rxn01484_c), EC 3.5.1.25
   N-Acetyl-D-glucosamine 6-phosphate + H2O <-> Acetate + D-Glucosamine phosphate  (cytosol)
   Genes: cpr:CPR_2144

11. Phosphoglucosamine Mutase (rxn32450_c), EC 5.4.2.10
   D-Glucosamine phosphate <-> D-Glucosamine1-phosphate  (cytosol)
   Genes: cco:CCC13826_1807

12. Glucosamine-1-Phosphate N-Acetyltransferase (rxn30020_c), EC 2.3.1.157
   Acetyl-CoA + D-Glucosamine1-phosphate -> CoA + H+ + N-Acetyl-D-glucosamine1-phosphate  (cytosol)
   Genes: cco:CCC13826_0692

13. Udp-N-Acetylglucosamine Diphosphorylase (rxn30068_c), EC 2.7.7.23
   UTP + N-Acetyl-D-glucosamine1-phosphate <-> PPi + UDP-N-acetylglucosamine  (cytosol)
   Genes: cco:CCC13826_0692

14. Udp-N-Acetylglucosamine Hydro-Lyase (Inverting; Udp-2-Acetamido-2,6-Dideoxy-Beta-L-Arabino-Hexos-4-Ulose-Forming) (rxn16543_c), EC 4.2.1.115
   UDP-N-acetylglucosamine -> UDP-2-acetamido-2,6-dideoxy-beta-L-arabino-4-hexulose + H2O  (cytosol)
   Genes: ccv:CCV52592_0560 or gah:GAH_01467

15. Udp-4-Amino-4,6-Dideoxy-N-Acetyl-Beta-L-Altrosamine:2-Oxoglutarate Aminotransferase (rxn16666_c), EC 2.6.1.92
   UDP-2-acetamido-4-amino-2,4,6-trideoxy-beta-L-altrose + 2-Oxoglutarate <-> L-Glutamate + UDP-2-acetamido-2,6-dideoxy-beta-L-arabino-4-hexulose  (cytosol)
   Genes: crx:CRECT_0234

16. rxn07474 (rxn07474_c), EC 2.6.1.87, 2.6.1.92
   UDP-L-Ara4O + L-Glutamate <-> UDP-L-Ara4N + 2-Oxoglutarate  (cytosol)
   Genes: nsa:Nitsa_0395 or hpak:JT17_03390

17. Phosphoenolpyruvate:Udp-N-Acetyl-D-Glucosamine 1-Carboxyvinyl-Transferase (rxn00461_c), EC 2.5.1.7
   UDP-N-acetylglucosamine + Phosphoenolpyruvate -> UDP-N-acetylglucosamine enolpyruvate + Phosphate  (cytosol)
   Genes: cco:CCC13826_1265

18. UDP-N-acetylmuramate:NADP+ oxidoreductase (rxn02285_c), EC 1.1.1.158, 1.3.1.98
   UDP-MurNAc + NADP <-> NADPH + H+ + UDP-N-acetylglucosamine enolpyruvate  (cytosol)
   Genes: cco:CCC13826_2096

19. UDP-N-acetylmuramate:NADP+ oxidoreductase (rxn02284_c), EC 1.1.1.158, 1.3.1.98
   UDP-MurNAc + NAD <-> NADH + H+ + UDP-N-acetylglucosamine enolpyruvate  (cytosol)
   Genes: cco:CCC13826_2096

20. UDP-N-acetyl-D-glucosamine 2-epimerase (rxn00297_c), EC 5.1.3.14
   UDP-N-acetylglucosamine <-> UDP-N-acetyl-D-mannosamine  (cytosol)
   Genes: tped:TPE_0195

21. phosphoenolpyruvate:N-acetyl-D-mannosamine C-(1-carboxyvinyl)transferase (phosphate-hydrolysing, 2-carboxy-2-oxoethyl-forming) (rxn15255_c), EC 2.5.1.56
   N-Acetyl-D-mannosamine + H2O + Phosphoenolpyruvate -> 5-acetamido-3,5-dideoxy-D-glycero-beta-D-galacto-non-2-ulopyranosonate + Phosphate  (cytosol)
   Genes: srq:SR187_6425

22. Phosphoenolpyruvate:N-Acetyl-D-Mannosamine-6-Phosphate C-(1-Carboxyvinyl)Transferase (Phosphate-Hydrolysing, 2-Carboxy-2-Oxoethyl-Forming) (rxn03064_c), EC 2.5.1.56, 2.5.1.57
   N-Acetylmannosamine 6-phosphate + H2O + Phosphoenolpyruvate -> N-Acetylneuraminate 9-phosphate + Phosphate  (cytosol)
   Genes: srq:SR187_6425